One subsystem of AGORA 1.03 Staphylococcus capitis CR0101, a genome-scale metabolic model of Staphylococcus capitis CR0101: 4 reactions and 5 genes.

reaction | equation | compartment | EC | gene rule | PMID
Aminobutyraldehyde Dehydrogenase | 4-Aminobutanal + H2O + NAD+ => 4-Aminobutanoate + 2 H+ + NADH | cytosol | 1.2.1.-, 1.2.1.19, 1.2.1.3 | (g.209242.CDS.619 or g.209242.CDS.2303) or g.209242.CDS.756 | -
4-Aminobutyraldehyde:nad[c]+ oxidoreductase | 4-Aminobutanal + H2O + NADP+ <=> 4-Aminobutanoate + 2 H+ + NADPH | cytosol | - | g.209242.CDS.2303 or g.209242.CDS.619 | -
Aspartate 1-Decarboxylase | L-aspartate(1-) + H+ => beta-alanine + CO2 | cytosol | 4.1.1.11, 4.1.1.15 | g.209242.CDS.1194 or g.209242.CDS.1657 | -
Beta-Aminopropion Aldehyde:NAD+ Oxidoreductase | beta-Aminopropion aldehyde + H2O + NAD+ => beta-alanine + 2 H+ + NADH | cytosol | - | g.209242.CDS.2303 or g.209242.CDS.619 | -

Genes: g.209242.CDS.619, g.209242.CDS.2303, g.209242.CDS.756, g.209242.CDS.1194, g.209242.CDS.1657

Subsystem: beta-Alanine metabolism